Alanine, aspartate and glutamate metabolism in Gemmatimonas aurantiaca T-27
Subsystem of KBase model GCF_000010305.1, a genome-scale metabolic model of Gemmatimonas aurantiaca T-27. It holds 15 reactions and 21 genes.
The model file names no subsystems; reactions are grouped by the subsystem or pathway that their identifiers have in BiGG, VMH, KEGG or MetaCyc, so a group may be only a fragment of its pathway.

- H2O + NADP + 4-Oxobutanoate → NADPH + Succinate + 2 H+ in the cytosol. Succinate-semialdehyde:NADP+ oxidoreductase (EC 1.2.1.16, 1.2.1.79), encoded by GAU_RS14850.
- H2O + O2 + L-Aspartate → NH3 + H2O2 + Oxaloacetate in the cytosol. L-Aspartic acid:oxygen oxidoreductase (deaminating) (EC 1.4.3.16, 1.4.3.2), encoded by GAU_RS02215.
- 2-Oxoglutarate + L-Aspartate ⇌ L-Glutamate + Oxaloacetate in the cytosol. L-Aspartate:2-oxoglutarate aminotransferase (EC 2.6.1.1), encoded by GAU_RS15975 and GAU_RS04730 and GAU_RS18940 and GAU_RS03940 and GAU_RS00265 and GAU_RS10925.
- L-Glutamine + D-fructose-6-phosphate ⇌ L-Glutamate + D-Glucosamine phosphate in the cytosol. L-glutamine:D-fructose-6-phosphate isomerase (deaminating) (EC 2.6.1.16), encoded by GAU_RS12495 and GAU_RS01415.
- 2 H2O + NAD + 1-Pyrroline-5-carboxylate ⇌ NADH + L-Glutamate + H+ in the cytosol. (S)-1-pyrroline-5-carboxylate:NAD+ oxidoreductase (EC 1.5.1.12), encoded by GAU_RS15710.
- H2O + NAD + L-Glutamate ⇌ NADH + NH3 + 2-Oxoglutarate + H+ in the cytosol. L-Glutamate:NAD+ oxidoreductase (deaminating) (EC 1.4.1.2, 1.4.1.3, 1.4.1.4), encoded by GAU_RS08180.
- H2O + NADP + L-Glutamate ⇌ NADPH + NH3 + 2-Oxoglutarate + H+ in the cytosol. L-Glutamate:NADP+ oxidoreductase (deaminating) (EC 1.4.1.3, 1.4.1.4), encoded by GAU_RS08180.
- NADP + 2 L-Glutamate ⇌ NADPH + 2-Oxoglutarate + L-Glutamine + H+ in the cytosol. L-Glutamate:NADP+ oxidoreductase (transaminating) (EC 1.4.1.13), encoded by GAU_RS12260 and GAU_RS15750.
- H2O + ATP + L-Aspartate + L-Glutamine → PPi + AMP + L-Glutamate + 2 H+ + L-Asparagine in the cytosol. L-aspartate:L-glutamine amido-ligase (AMP-forming) (EC 6.3.5.4), encoded by GAU_RS02840.
- ATP + NH3 + L-Glutamate → ADP + Phosphate + L-Glutamine + H+ in the cytosol. L-Glutamate:ammonia ligase (ADP-forming) (EC 6.3.1.2), encoded by GAU_RS01250 or GAU_RS01035.
- H2O + NAD + L-Alanine ⇌ NADH + NH3 + Pyruvate + H+ in the cytosol. L-Alanine:NAD+ oxidoreductase (deaminating) (EC 1.4.1.1), encoded by GAU_RS09030.
- ATP + L-Aspartate + Citrulline ⇌ PPi + AMP + 2 H+ + L-Argininosuccinate in the cytosol. L-Citrulline:L-aspartate ligase (AMP-forming) (EC 6.3.4.5), encoded by GAU_RS00560.
- L-Argininosuccinate ⇌ L-Arginine + Fumarate in the cytosol. 2-(Nomega-L-arginino)succinate arginine-lyase (fumarate-forming) (EC 4.3.2.1), encoded by GAU_RS00790.
- L-Aspartate ⇌ NH3 + Fumarate in the cytosol. L-Aspartate ammonia-lyase (EC 3.5.1.38, 4.3.1.1), encoded by GAU_RS02625.
- L-Alanine + Glyoxalate → Pyruvate + Glycine in the cytosol. L-Alanine:glyoxylate aminotransferase (EC 2.6.1.44), no gene assigned.